KBase model GCF_000016085.1, a genome-scale metabolic model of Chlorobium phaeovibrioides DSM 265: subsystems with one or two reactions
The model file names no subsystems; reactions are grouped by the subsystem or pathway that their identifiers have in BiGG, VMH, KEGG or MetaCyc, so a group may be only a fragment of its pathway.

Biosynthesis of siderophore group nonribosomal peptides
1. Isochorismate pyruvate-hydrolase (rxn02177_c0), EC 3.3.2.1
   H2O + Isochorismate -> Pyruvate + 2,3-Dihydroxy-2,3-dihydrobenzoate  (cytosol)
   Genes: CVIB_RS07455

Cysteine Metabolism
1. Sulfate adenyltransferase (rxn09240_c0)
   H2O + ATP + GTP + Sulfate <-> Phosphate + PPi + GDP + H+ + APS  (cytosol)
   Genes: CVIB_RS03240 and CVIB_RS03245
2. O3-acetyl-L-serine:thiosulfate 2-amino-2-carboxyethyltransferase (reducing, L-cysteine-forming) (rxn05733_c0), EC 2.5.1.47, 2.5.1.49
   H2S2O3 + O-Acetyl-L-serine + trdrd -> Acetate + H+ + Sulfite + L-Cysteine + trdox  (cytosol)
   Genes: CVIB_RS01560

Phenylalanine metabolism
1. 2-phenylacetamide amidohydrolase (rxn01843_c0), EC 3.5.1.4
   H2O + H+ + 2-Phenylacetamide <-> NH3 + PACT  (cytosol)
   Genes: CVIB_RS06900
2. L-Phenylalanine:2-oxoglutarate aminotransferase (rxn00493_c0), EC 2.6.1.1, 2.6.1.5, 2.6.1.57
   2-Oxoglutarate + L-Phenylalanine <-> L-Glutamate + Phenylpyruvate  (cytosol)
   Genes: CVIB_RS03885

superpathway of (Kdo)2-lipid A biosynthesis
1. D-arabinose-5-phosphate aldose-ketose-isomerase (rxn01117_c0), EC 5.3.1.13
   D-Arabinose5-phosphate <-> D-Ribulose5-phosphate  (cytosol)
   Genes: CVIB_RS07880

(aminomethyl)phosphonate degradation
1. diphosphate phosphohydrolase (rxn00001_c0), EC 3.6.1.1
   H2O + PPi -> 2 Phosphate + H+  (cytosol)
   Genes: CVIB_RS05270

Methionine Metabolism
1. L-Serine hydro-lyase (adding homocysteine) (rxn00953_c0), EC 4.2.1.22
   L-Serine + Homocysteine <-> H2O + Cystathionine  (cytosol)
   Genes: CVIB_RS01790

Transport, Vacuolar
1. H2Ot5 (rxn05319_c0)
   H2O [cytosol] -> H2O [extracellular space]

Inositol phosphate metabolism
1. 1D-myo-Inositol 1-phosphate phosphohydrolase (rxn00881_c0), EC 3.1.3.25
   H2O + Inositol 1-phosphate -> Phosphate + L-Inositol  (cytosol)
   Genes: CVIB_RS07370
2. 1D-myo-Inositol 4-phosphate phosphohydrolase (rxn00882_c0), EC 3.1.3.25
   H2O + Inositol 4-phosphate -> Phosphate + L-Inositol  (cytosol)
   Genes: CVIB_RS07370

Purine and Pyrimidine Biosynthesis
1. dihydroorotic acid (menaquinone-8) (rxn08336_c0), EC 1.3.3.1
   S-Dihydroorotate + Menaquinone 8 -> Orotate + Menaquinol 8  (cytosol)
   Genes: CVIB_RS07165 and CVIB_RS01695

superpathway of phospholipid biosynthesis I (bacteria)
1. acyl-CoA:sn-glycerol-3-phosphate 1-O-acyltransferase (rxn10204_c0), EC 2.3.1.15
   Glycerol-3-phosphate + strcoa -> CoA + 1-octadecanoyl-sn-glycerol 3-phosphate  (cytosol)
   Genes: CVIB_RS01055 and CVIB_RS08775

Carbon fixation in photosynthetic organisms
1. Sedoheptulose 1,7-bisphosphate D-glyceraldehyde-3-phosphate-lyase (rxn01334_c0), EC 4.1.2.-, 4.1.2.13
   Sedoheptulose 1,7-bisphosphate <-> Glycerone-phosphate + D-Erythrose4-phosphate  (cytosol)
   Genes: CVIB_RS04595
2. D-Fructose 6-phosphate:D-glyceraldehyde-3-phosphate glycolaldehyde transferase (rxn00785_c0), EC 2.2.1.1
   D-fructose-6-phosphate + Glyceraldehyde3-phosphate <-> D-Xylulose5-phosphate + D-Erythrose4-phosphate  (cytosol)
   Genes: CVIB_RS05310 or CVIB_RS03940

Aminobenzoate degradation
1. Acylamide aminohydrolase (rxn03869_c0), EC 3.5.1.4
   H2O + Benzamide -> NH3 + Benzoate  (cytosol)
   Genes: CVIB_RS06900
2. 4-Nitrophenyl phosphate phosphohydrolase (rxn02166_c0), EC 3.1.3.1, 3.1.3.2, 3.1.3.41
   H2O + 4-Nitrophenyl phosphate -> Phosphate + PNP  (cytosol)
   Genes: CVIB_RS08900

Galactose metabolism
1. ATP:D-tagatose-6-phosphate 1-phosphotransferase (rxn02314_c0), EC 2.7.1.11, 2.7.1.144, 2.7.1.56
   ATP + D-Tagatose 6-phosphate <-> ADP + H+ + D-Tagatose 1,6-biphosphate  (cytosol)
   Genes: CVIB_RS08595 and CVIB_RS07180
2. UDPglucose 4-epimerase (rxn00214_c0), EC 5.1.3.2
   UDP-glucose <-> UDP-galactose  (cytosol)
   Genes: CVIB_RS03330

Pyruvate metabolism
1. oxaloacetate carboxy-lyase (pyruvate-forming) (rxn00162_c0), EC 1.1.1.38, 1.1.1.40, 4.1.1.112
   Oxaloacetate + H+ <-> CO2 + Pyruvate  (cytosol)
   Genes: CVIB_RS06480 and CVIB_RS05215

Lipoic acid metabolism
1. ATP:lipoate adenylyltransferase (rxn07584_c0), EC 2.7.7.63
   ATP + Lipoate <-> PPi + Lipoyl-AMP  (cytosol)
   Genes: CVIB_RS03725

superoxide radicals degradation
1. Superoxide:superoxide oxidoreductase (rxn00206_c0), EC 1.15.1.1
   2 H+ + 2 O2- -> O2 + H2O2  (cytosol)
   Genes: CVIB_RS05025

superpathway of chorismate metabolism
1. GTP 7,8-8,9-dihydrolase (rxn00299_c0), EC 3.5.4.16
   H2O + GTP -> Formate + H+ + 7,8-Dihydroneopterin 3'-triphosphate  (cytosol)
   Genes: CVIB_RS05575
2. 1,4-dihydroxy-2-naphthoate octaprenyltransferase (rxn08333_c0), EC 2.5.1.74
   1-4-Dihydroxy-2-naphthoate + Farnesylfarnesylgeraniol -> CO2 + PPi + 2-Demethylmenaquinol 8  (cytosol)

Lysine degradation
1. 6-Amino-2-oxohexanoate cyclation (rxn02916_c0)
   2-Oxo-6-aminocaproate -> H2O + H+ + delta1-Piperideine-2-carboxylate  (cytosol)
2. L-Lysine 2,3-aminomutase (rxn00321_c0), EC 5.4.3.2
   L-Lysine <-> L-beta-Lysine  (cytosol)
   Genes: CVIB_RS07060

Citric Acid Cycle
1. fumarate reductase (rxn08527_c0), EC 1.3.99.1
   Fumarate + Menaquinol 8 <-> Succinate + Menaquinone 8  (cytosol)
   Genes: (CVIB_RS08460 and CVIB_RS08885) or (CVIB_RS08455 and CVIB_RS08880 and CVIB_RS08460 and CVIB_RS08885)
2. fumarate reductase (rxn08528_c0), EC 1.3.99.1
   Fumarate + 2-Demethylmenaquinol 8 <-> Succinate + 2-Demethylmenaquinone 8  (cytosol)
   Genes: (CVIB_RS08460 and CVIB_RS08885) or (CVIB_RS08455 and CVIB_RS08880 and CVIB_RS08460 and CVIB_RS08885)

Oxidoreduction of electron transfer metabolites
1. NADH dehydrogenase (ubiquinone-8 & 3.5 protons) (rxn10122_c0), EC 1.6.5.3
   NADH [cytosol] + 4.5 H+ [cytosol] + Ubiquinone-8 [cytosol] <-> NAD [cytosol] + 3.5 H+ [extracellular space] + Ubiquinol-8 [cytosol]
   Genes: CVIB_RS08215 or (CVIB_RS05630 and CVIB_RS05615 and CVIB_RS05620 and CVIB_RS05590 and CVIB_RS05605 and CVIB_RS05585 and CVIB_RS05595 and CVIB_RS05610 and CVIB_RS05625 and CVIB_RS05580 and CVIB_RS05600)

rubber biosynthesis
1. Farnesyl diphosphate:Isopentenyl diphosphate farnesyl cistransferase (rxn03843_c0), EC 2.5.1.-
   Isopentenyldiphosphate + Farnesyldiphosphate -> PPi + H+ + trans,trans,cis-Geranylgeranyl diphosphate  (cytosol)
   Genes: CVIB_RS07895

Lipid A-core biosynthesis (E. coli K-12)
1. heptosyltransferase I (LPS core synthesis) (rxn08710_c0), EC 2.4.-.-
   3 H+ + kdo2-lipid a + ADP-L-glycero-D-manno-heptose -> ADP + heptosyl-kdo2-lipidA  (cytosol)
2. heptosyltransferase II (LPS core synthesis) (rxn08711_c0), EC 2.-.-.-
   ADP-L-glycero-D-manno-heptose + heptosyl-kdo2-lipidA <-> ADP + heptosyl-heptosyl-kdo2-lipidA  (cytosol)
   Genes: CVIB_RS00950

Butanoate metabolism
1. rxn02527 (rxn02527_c0), EC 1.1.1.-
   NADH + H+ + Butanal <-> NAD + n-Butanol  (cytosol)
   Genes: CVIB_RS04915
2. Acetoacetate:CoA ligase (AMP-forming) (rxn00988_c0), EC 6.2.1.16
   ATP + CoA + Acetoacetate -> PPi + AMP + H+ + Acetoacetyl-CoA  (cytosol)
   Genes: CVIB_RS04790

Glutathione metabolism
1. L-cysteinylglycine dipeptidase (rxn00650_c0), EC 3.4.11.1, 3.4.11.2, 3.4.11.23
   H2O + Cys-Gly <-> Glycine + L-Cysteine  (cytosol)
   Genes: CVIB_RS01395 or CVIB_RS04875 or CVIB_RS07195
2. glutathione gamma-glutamylaminopeptidase (rxn00350_c0), EC 2.3.2.2, 3.4.19.13
   L-Glutamate + Cys-Gly -> H2O + GSH  (cytosol)

heterolactic fermentation
1. rxn11040 (rxn11040_c0), EC 1.1.1.343, 1.1.1.44
   NAD + 6-Phospho-D-gluconate <-> NADH + CO2 + D-Ribulose5-phosphate  (cytosol)
   Genes: CVIB_RS01925

ATP biosynthesis
1. F(1)-ATPase (rxn10042_c0), EC 3.6.3.14, 7.1.2.2
   ADP [cytosol] + Phosphate [cytosol] + 4 H+ [extracellular space] <-> H2O [cytosol] + ATP [cytosol] + 3 H+ [cytosol]
   Genes: CVIB_RS08980 and CVIB_RS00140 and CVIB_RS00135 and CVIB_RS08410 and CVIB_RS09000 and CVIB_RS08405

adenosylcobalamin biosynthesis II (aerobic)
1. S-adenosyl-L-methionine:uroporphyrinogen-III C-methyltransferase (rxn05005_c0), EC 2.1.1.107
   S-Adenosyl-L-methionine + UroporphyrinogenIII <-> S-Adenosyl-homocysteine + H+ + Precorrin 1  (cytosol)
   Genes: CVIB_RS00285
2. S-adenosyl-L-methionine:precorrin-1 C-methyltransferase (rxn05006_c0), EC 2.1.1.107
   S-Adenosyl-L-methionine + Precorrin 1 <-> S-Adenosyl-homocysteine + Precorrin 2  (cytosol)
   Genes: CVIB_RS00285

D-Alanine metabolism
1. alanine racemase (rxn00283_c0), EC 5.1.1.1
   L-Alanine <-> D-Alanine  (cytosol)
   Genes: CVIB_RS01785
2. D-AlanineD-Alanine ligase (ADP-forming) (rxn00851_c0), EC 6.3.2.4
   ATP + 2 D-Alanine -> ADP + Phosphate + H+ + Ala-Ala  (cytosol)

trehalose degradation III
1. trehalose 6-phosphate:phosphate b-D-glucosyltransferase (rxn04020_c0), EC 2.4.1.216
   Phosphate + Trehalose 6-phosphate <-> D-glucose-6-phosphate + beta-D-Glucose 1-phosphate  (cytosol)
   Genes: CVIB_RS05370

aerobic respiration I (cytochrome c)
1. dihydronicotinamide adenine dinucleotide-coenzyme Q reductase (rxn08975_c0), EC 1.6.5.2, 1.6.5.3, 1.6.5.9
   NADH + H+ + Ubiquinone-8 -> NAD + Ubiquinol-8  (cytosol)
   Genes: CVIB_RS07090
2. fumarate reductase complex (i.e. FRD, involved in anaerobic respiration, repressed in aerobic respiration) (rxn09272_c0), EC 1.3.5.1, 1.3.99.1
   Succinate + Ubiquinone-8 <-> Fumarate + Ubiquinol-8  (cytosol)
   Genes: (CVIB_RS08460 and CVIB_RS08885) or (CVIB_RS08880 and CVIB_RS08455 and CVIB_RS08460 and CVIB_RS08885)

enterobacterial common antigen biosynthesis
1. UDP-N-acetyl-D-glucosamine:undecaprenyl-phosphate N-acetyl-D-glucosamine phosphotransferase (rxn08040_c0), EC 2.7.8.33
   UDP-N-acetylglucosamine + Undecaprenylphosphate <-> UMP + Undecaprenyl diphospho N-acetyl-glucosamine  (cytosol)
   Genes: CVIB_RS03115

Nitrogen metabolism
1. reduced ferredoxin:dinitrogen oxidoreductase (ATP-hydrolysing) (rxn06874_c0), EC 1.18.6.1
   16 H2O + 16 ATP + N2 + 8 Reducedferredoxin <-> 16 ADP + 16 Phosphate + 2 NH3 + 6 H+ + 8 Oxidizedferredoxin + H2  (cytosol)
   Genes: CVIB_RS06960 or CVIB_RS06965 or CVIB_RS06945
2. carbonate hydro-lyase (carbon-dioxide-forming) (rxn00102_c0), EC 4.2.1.1
   H2O + CO2 -> H+ + H2CO3  (cytosol)

Transport, extracellular
1. phosphate transport in/out via three Na+ symporter (rxn05313_c0), EC 2.A.58.-.-
   Phosphate [extracellular space] + 3 Na+ [extracellular space] <-> Phosphate [cytosol] + 3 Na+ [cytosol]
   Genes: CVIB_RS04145
2. calcium transport in/out via proton antiporter (rxn05514_c0), EC 2.A.19.-.-
   Ca2+ [extracellular space] + H+ [cytosol] -> Ca2+ [cytosol] + H+ [extracellular space]

beta-Alanine metabolism
1. L-aspartate 1-carboxy-lyase (beta-alanine-forming) (rxn00346_c0), EC 4.1.1.11, 4.1.1.15
   L-Aspartate + H+ -> CO2 + beta-Alanine  (cytosol)
   Genes: CVIB_RS08000
2. (R)-Pantoate:beta-alanine ligase (AMP-forming) (rxn01791_c0), EC 6.3.2.1
   ATP + beta-Alanine + Pantoate -> PPi + AMP + 2 H+ + PAN  (cytosol)
   Genes: CVIB_RS07345

long-chain fatty acid activation
1. acyl-coenzyme A ligase (rxn09449_c0), EC 6.2.1.3
   ATP + CoA + ocdca -> PPi + AMP + H+ + strcoa  (cytosol)
   Genes: CVIB_RS04790
2. acyl-coenzyme A ligase (rxn05736_c0), EC 6.2.1.3
   ATP + CoA + Myristic acid -> PPi + AMP + H+ + Myristoyl-CoA  (cytosol)
   Genes: CVIB_RS04790

Central Metabolism
1. 2-oxoglutarate synthase (rev) (rxn05939_c0), EC 1.2.7.3
   CO2 + H+ + Succinyl-CoA + Reducedferredoxin <-> CoA + 2-Oxoglutarate + Oxidizedferredoxin  (cytosol)
   Genes: CVIB_RS08230 or CVIB_RS08235

Carbon fixation pathways in prokaryotes
1. Succinate:(acceptor) oxidoreductase (rxn00288_c0), EC 1.3.99.1
   Fumarate + FADH2 -> FAD + Succinate + H+  (cytosol)
   Genes: CVIB_RS08880 and CVIB_RS08455 and CVIB_RS08460 and CVIB_RS08885

Glycerolipid metabolism
1. Glycerol:NAD+ oxidoreductase (rxn00763_c0), EC 1.1.1.-, 1.1.1.1, 1.1.1.21
   NAD + Glycerol <-> NADH + H+ + D-Glyceraldehyde  (cytosol)
   Genes: CVIB_RS04770

Styrene degradation
1. AMID5 (rxn03839_c0), EC 3.5.1.4
   H2O + Acrylamide -> NH3 + Acrylate  (cytosol)
   Genes: CVIB_RS06900

Nucleotide Metabolism
1. adenylate kinase (Inorganic triphosphate) (rxn10052_c0)
   AMP + Triphosphate <-> ADP + PPi  (cytosol)
   Genes: CVIB_RS04900

superpathway of histidine, purine, and pyrimidine biosynthesis
1. (S)-dihydroorotate:quinone oxidoreductase (rxn08335_c0), EC 1.3.3.1, 1.3.5.2
   S-Dihydroorotate + Ubiquinone-8 -> Orotate + Ubiquinol-8  (cytosol)
   Genes: CVIB_RS07165 and CVIB_RS01695

Tryptophan metabolism
1. Indole-3-acetamide amidohydrolase (rxn02222_c0), EC 3.5.1.4
   H2O + Indole-3-acetamide -> NH3 + Indoleacetate  (cytosol)
   Genes: CVIB_RS06900

Respiration
1. Ferredoxin:NADP+ oxidoreductase (rxn05937_c0), EC 1.18.1.2
   NADP + H+ + Reducedferredoxin <-> NADPH + Oxidizedferredoxin  (cytosol)
   Genes: CVIB_RS03780

sedoheptulose bisphosphate bypass
1. ATP:Sedoheptulose 7-phosphate 1-phosphotransferase (rxn01343_c0), EC 2.7.1.11
   ATP + Sedoheptulose7-phosphate <-> ADP + H+ + Sedoheptulose 1,7-bisphosphate  (cytosol)
   Genes: CVIB_RS08595 and CVIB_RS07180

pentose phosphate pathway (oxidative branch) I
1. D-glucose-6-phosphate:NADP+ 1-oxidoreductase (rxn00604_c0), EC 1.1.1.363, 1.1.1.49
   NADP + D-glucose-6-phosphate <-> NADPH + H+ + 6-phospho-D-glucono-1-5-lactone  (cytosol)
   Genes: CVIB_RS01930

Fatty acid activation
1. fatty-acid--CoA ligase (octadecenoate) (rxn09448_c0)
   ATP + CoA + octadecenoate -> PPi + AMP + Octadecenoyl-CoA  (cytosol)
   Genes: CVIB_RS04790

L-isoleucine degradation I
1. (S)-3-methyl-2-oxopentanoate:NAD+ 2-oxidoreductase (CoA-methylbutanoylating) (rxn02269_c0), EC 1.2.1.-, 1.2.1.25
   NAD + CoA + 3MOP -> NADH + CO2 + 2-Methylbutyryl-CoA  (cytosol)

L-lysine biosynthesis I
1. L-Aspartate-4-semialdehyde hydro-lyase (adding pyruvate and cyclizing) (rxn01644_c0), EC 4.2.1.52
   Pyruvate + L-Aspartate4-semialdehyde -> 2 H2O + H+ + Dihydrodipicolinate  (cytosol)

Fatty Acid Metabolism
1. stearoyl-CoA desaturase (n-C18:0CoA -> n-C18:1CoA) (rxn09458_c0)
   2 H2O + NADP + Octadecenoyl-CoA -> NADPH + O2 + 2 H+ + strcoa  (cytosol)

Fatty Acid Degradation
1. Fatty acid oxidation (double bond on even num. carbon), peroxisomal (rxn09468_c0)
   8 NADH + NADP + 9 Acetyl-CoA + 8 H2O2 + 8 H+ -> 8 H2O + 8 NAD + NADPH + 8 O2 + 8 CoA + Octadecenoyl-CoA  (cytosol)
2. fatty acid oxidation (double bonds on even num. carbon), peroxisomal (rxn09472_c0)
   6 NADH + NADP + 7 Acetyl-CoA + 6 H2O2 + 6 H+ -> 6 H2O + 6 NAD + NADPH + 6 O2 + 6 CoA + Tetradecenoyl-CoA  (cytosol)

Teichoic acid biosynthesis
1. trans-hexaprenyltranstransferase (rxn03891_c0), EC 2.5.1.-, 2.5.1.30
   Isopentenyldiphosphate + all-trans-Hexaprenyl diphosphate -> PPi + H+ + all-trans-Heptaprenyl diphosphate  (cytosol)

Threonine and Lysine Metabolism
1. diaminopimelate dehydrogenase (rxn10484_c0)
   NADPH + NH3 + 2 H+ + tetrahydrodipicolinate -> NADP + meso-2,6-Diaminopimelate  (cytosol)

L-leucine degradation I
1. 4-methyl-2-oxopentanoate:NAD+ oxidoreductase (CoA-mehtylpropanoylating) (rxn01207_c0), EC 1.2.1.25
   NAD + CoA + 4MOP -> NADH + CO2 + Isovaleryl-CoA  (cytosol)

Valine, leucine, and isoleucine metabolism
1. 3-isopropylmalate dehydrogenase (rxn13022_c0)
   NAD + 2-Isopropylmalate -> NADH + CO2 + 4MOP  (cytosol)

trehalose biosynthesis I
1. UDPglucose:D-glucose-6-phosphate 1-alpha-D-glucosyltransferase (rxn00605_c0), EC 2.4.1.15
   UDP + Trehalose 6-phosphate -> UDP-glucose + D-glucose-6-phosphate  (cytosol)